Path2Models BMID000000141316: Pentose phosphate pathway
Organism: Vibrio vulnificus (strain YJ016)
26 reactions and 57 genes.
The model assigns no subsystems; reactions are grouped by the KEGG pathway of their KEGG reaction, so a group may be only a fragment of its pathway. Arrows are two-way because the pipeline did not curate directions.

- D-fructofuranose 1,6-bisphosphate(4-) ⇌ D-glyceraldehyde 3-phosphate + glycerone phosphate in the intracellular. D-fructose-1,6-bisphosphate D-glyceraldehyde-3-phosphate-lyase (glycerone-phosphate-forming) (EC 4.1.2.13), encoded by VV2857 or MetaCyc_GJ9W_2926_MONOMER.
- pyruvate + D-glyceraldehyde 3-phosphate ⇌ 2-dehydro-3-deoxy-6-phosphonato-D-gluconate(3-) in the intracellular. 2-dehydro-3-deoxy-D-gluconate-6-phosphate D-glyceraldehyde-3-phosphate-lyase (EC 4.1.2.-, 4.1.2.14), encoded by VV0062 or VV0555 or VVA1387 or VVA1596 or MetaCyc_GJ9W_4787_MONOMER or MetaCyc_GJ9W_4996_MONOMER or MetaCyc_GJ9W_73_MONOMER or MetaCyc_GJ9W_573_MONOMER.
- H(+) + 2-dehydro-3-deoxy-6-phosphonato-D-gluconate(3-) + ADP ⇌ ATP + 2-dehydro-3-deoxy-D-gluconate in the intracellular. ATP:2-dehydro-3-deoxy-D-gluconate 6-phosphotransferase (EC 2.7.1.45), encoded by VV0554 or VVA1388 or VVA1595 or MetaCyc_GJ9W_4995_MONOMER.
- H2O + 2-dehydro-3-deoxy-6-phosphonato-D-gluconate(3-) ⇌ 6-phosphonatooxy-D-gluconate in the intracellular. 6-Phospho-D-gluconate hydro-lyase(2-dehydro-3-deoxy-6-phospho-D-gluconate-forming) (EC 4.2.1.12), encoded by VV0059 or MetaCyc_GJ9W_70_MONOMER.
- CO(2) + D-ribulose 5-phosphate(2-) + NADPH ⇌ 6-phosphonatooxy-D-gluconate + NADP(+) in the intracellular. 6-phospho-D-gluconate:NADP+ 2-oxidoreductase (decarboxylating) (EC 1.1.1.-, 1.1.1.44), encoded by VV1607 or MetaCyc_GJ9W_1664_MONOMER.
- H2O + 6-O-phosphono-D-glucono-1,5-lactone ⇌ H(+) + 6-phosphonatooxy-D-gluconate in the intracellular. 6-Phospho-D-glucono-1,5-lactone lactonohydrolase (EC 3.1.1.31), encoded by VV1606 or MetaCyc_GJ9W_1663_MONOMER.
- H(+) + 6-phosphonatooxy-D-gluconate + ADP ⇌ ATP + D-gluconate in the intracellular. ATP:D-Gluconate 6-phosphotransferase (EC 2.7.1.12), encoded by VV0060 or MetaCyc_GJ9W_71_MONOMER.
- H(+) + 6-O-phosphono-D-glucono-1,5-lactone + NADPH ⇌ NADP(+) + beta-D-glucose 6-phosphate(2-) in the intracellular. D-glucose-6-phosphate:NADP+ 1-oxidoreductase (EC 1.1.1.49), encoded by VV1605 or MetaCyc_GJ9W_1662_MONOMER.
- alpha-D-glucose 6-phosphate(2-) ⇌ beta-D-glucose 6-phosphate(2-) in the intracellular. alpha-D-Glucose 6-phosphate ketol-isomerase (EC 5.1.3.15, 5.3.1.9), encoded by VV2975 or VV1146.
- H2O + NADP(+) + D-glyceraldehyde 3-phosphate ⇌ 2 H(+) + 3-phospho-D-glycerate + NADPH in the intracellular. D-glyceraldehyde 3-phosphate:NADP+ oxidoreductase (EC 1.2.1.9), encoded by MetaCyc_GJ9W_1196_MONOMER.
- D-glyceraldehyde 3-phosphate + acetaldehyde ⇌ 2-deoxy-D-ribofuranose 5-phosphate(2-) in the intracellular. 2-deoxy-D-ribose-5-phosphate acetaldehyde-lyase (D-glyceraldehyde-3-phosphate-forming) (EC 4.1.2.4), encoded by VV0527 or VV2679 or MetaCyc_GJ9W_545_MONOMER or MetaCyc_GJ9W_2738_MONOMER.
- H(+) + 2-deoxy-D-ribofuranose 5-phosphate(2-) + ADP ⇌ ATP + Deoxyribose in the intracellular. R02750 (EC 2.7.1.15), encoded by VV0528 or VVA0572.
- 2-deoxy-alpha-D-ribose 1-phosphate(2-) ⇌ 2-deoxy-D-ribofuranose 5-phosphate(2-) in the intracellular. 2-deoxy-D-ribose 1-phosphate 1,5-phosphomutase (EC 5.4.2.7), encoded by VV2677 or MetaCyc_GJ9W_2736_MONOMER.
- sedoheptulose 7-phosphate(2-) + D-glyceraldehyde 3-phosphate ⇌ D-xylulose 5-phosphate(2-) + D-ribose 5-phosphate in the intracellular. Sedoheptulose-7-phosphate:D-glyceraldehyde-3-phosphate glycolaldehyde transferase (EC 2.2.1.1), encoded by VV2862 or VVA1102 or MetaCyc_GJ9W_4499_MONOMER or MetaCyc_GJ9W_2931_MONOMER.
- H(+) + AMP + 5-phosphoribosyl diphosphate ⇌ ATP + D-ribose 5-phosphate in the intracellular. ATP:D-ribose-5-phosphate diphosphotransferase (EC 2.7.6.1), encoded by VV0926 or MetaCyc_GJ9W_970_MONOMER.
- alpha-D-ribose 1-phosphate(2-) ⇌ D-ribose 5-phosphate in the intracellular. D-Ribose 1,5-phosphomutase (EC 5.4.2.2, 5.4.2.7), encoded by VV2677 or VV1020 or MetaCyc_GJ9W_2736_MONOMER.
- H(+) + ADP + D-ribose 5-phosphate ⇌ ATP + beta-D-ribose in the intracellular. ATP:D-ribose 5-phosphotransferase (EC 2.7.1.15), encoded by VV0528 or VVA0572.
- D-ribulose 5-phosphate(2-) ⇌ D-ribose 5-phosphate in the intracellular. D-ribose-5-phosphate aldose-ketose-isomerase (EC 5.3.1.20, 5.3.1.6), encoded by VV2850 or MetaCyc_GJ9W_2919_MONOMER.
- D-xylulose 5-phosphate(2-) ⇌ D-ribulose 5-phosphate(2-) in the intracellular. D-Ribulose-5-phosphate 3-epimerase (EC 5.1.3.1), encoded by VV2985 or MetaCyc_GJ9W_3083_MONOMER.
- D-xylulose 5-phosphate(2-) + D-erythrose 4-phosphate(2-) ⇌ D-glyceraldehyde 3-phosphate + beta-D-fructofuranose 6-phosphate(2-) in the intracellular. D-Fructose 6-phosphate:D-glyceraldehyde-3-phosphate glycolaldehyde transferase (EC 2.2.1.1), encoded by VV2862 or VVA1102 or MetaCyc_GJ9W_4499_MONOMER or MetaCyc_GJ9W_2931_MONOMER.
- D-erythrose 4-phosphate(2-) + beta-D-fructofuranose 6-phosphate(2-) ⇌ sedoheptulose 7-phosphate(2-) + D-glyceraldehyde 3-phosphate in the intracellular. sedoheptulose-7-phosphate:D-glyceraldehyde-3-phosphate glyceronetransferase (EC 2.2.1.2), encoded by VVA1101 or MetaCyc_GJ9W_4498_MONOMER.
- H(+) + D-fructofuranose 1,6-bisphosphate(4-) + ADP ⇌ ATP + beta-D-fructofuranose 6-phosphate(2-) in the intracellular. ATP:D-fructose-6-phosphate 1-phosphotransferase (EC 2.7.1.11), encoded by VV3110 or VV0434 or VV3020 or MetaCyc_GJ9W_3219_MONOMER.
- H2O + D-fructofuranose 1,6-bisphosphate(4-) ⇌ beta-D-fructofuranose 6-phosphate(2-) + phosphate in the intracellular. D-Fructose-1,6-bisphosphate 1-phosphohydrolase (EC 3.1.3.11), encoded by VV0434 or VV3020 or VV3110 or MetaCyc_GJ9W_452_MONOMER or MetaCyc_GJ9W_3118_MONOMER.
- beta-D-fructofuranose 6-phosphate(2-) ⇌ alpha-D-glucose 6-phosphate(2-) in the intracellular. alpha-D-Glucose 6-phosphate ketol-isomerase (EC 5.3.1.9), encoded by VV2975 or MetaCyc_GJ9W_3073_MONOMER.
- H(+) + AMP + D-fructofuranose 1,6-bisphosphate(4-) ⇌ ADP + beta-D-fructofuranose 6-phosphate(2-) in the intracellular. ADP:D-fructose-6-phosphate 1-phosphotransferase (EC 2.7.1.146), encoded by VV0434 or VV3020 or VV3110.
- H(+) + 2-phospho-D-glycerate + ADP ⇌ D-glycerate + ATP in the intracellular. ATP:(R)-glycerate 2-phosphotransferase (EC 2.7.1.165, 2.7.1.31), encoded by MetaCyc_GJ9W_4791_MONOMER or MetaCyc_GJ9W_2813_MONOMER.